Isoprenoid Biosynthesis; Archaeal Lipids in an organism or community that the file does not name
Subsystem of Vo2023 - M. maripaludis S2 constraint-based metabolic model (zoey-rw/soil_microbe_GEMs), a genome-scale metabolic model of an organism or community that the file does not name. It holds 5 reactions and 5 genes.

- Isopentenyldiphosphate <-> DMAPP in the unknownCompartment1. Isopentenyl-diphosphate delta3-delta2-isomerase (EC 5.3.3.2), encoded by MMP0043. KEGG R01123.
- Acetyl-CoA + H2O + Acetoacetyl-CoA -> H+ + CoA + HMG-CoA in the unknownCompartment1. (S)-3-Hydroxy-3-methylglutaryl-CoA acetoacetyl-CoA-lyase (EC 2.3.3.10, 4.1.3.5), encoded by MMP1211. KEGG R01978.
- 2 H+ + 2 NADPH + HMG-CoA -> CoA + 2 NADP + Mevalonic acid in the unknownCompartment1. (R)-Mevalonate:NADP+ oxidoreductase (CoA acylating) (EC 1.1.1.34), encoded by MMP0087. KEGG R02082.
- ATP + Mevalonic acid <-> ADP + 5-phosphomevalonate in the unknownCompartment1. ATP:(R)-mevalonate 5-phosphotransferase (EC 2.7.1.36), encoded by MMP1335. KEGG R02245.
- H+ + NADH + Glycerone-phosphate <-> NAD + Glycerol-3-phosphate in the unknownCompartment1. sn-Glycerol-3-phosphate:NAD+ 2-oxidoreductase (EC 1.1.1.8, 1.1.1.94), encoded by MMP0225. KEGG R00842.